Vitamin B6 metabolism in Falseniella ignava
Subsystem of 137730.8 (emmamglass/ProbioticsAndWomensHealth), a genome-scale metabolic model of Falseniella ignava. It holds 11 reactions and 5 genes.
The model file names no subsystems; reactions are grouped by the subsystem or pathway that their identifiers have in BiGG, VMH, KEGG or MetaCyc, so a group may be only a fragment of its pathway.
Identifiers like lgz:NCTC10812_00538 are KEGG genes, often of other species, which seem to stand in for this genome's matching genes.

reaction | equation | compartment | EC | gene rule | PMID
rxn38692_c: 2.7.1.35 (Plastidal) | Pyridoxol + ATP ⇌ Pyridoxine phosphate + ADP + H+ | cytosol | 2.7.1.-, 2.7.1.35 | lgz:NCTC10812_00538 | -
rxn38693_c: 1.4.3.5 (Plastidal) | O2 + Pyridoxine phosphate → Pyridoxal phosphate + H2O2 | cytosol | 1.4.3.5 | tkr:C7K43_05750 | -
rxn38691_c: Rxnbwi-11.D | Pyridoxal + ATP ⇌ Pyridoxal phosphate + ADP + H+ | cytosol | 2.7.1.35 | lgz:NCTC10812_00538 | -
rxn38694_c: 2.7.1.35 (Plastidal) | PM + ATP ⇌ Pyridoxamine phosphate + ADP + H+ | cytosol | 2.7.1.35 | lgz:NCTC10812_00538 | -
rxn31960_c: 1.4.3.5 (Plastidal) | H2O + O2 + Pyridoxamine phosphate → NH3 + Pyridoxal phosphate + H2O2 | cytosol | 1.4.3.5 | tkr:C7K43_05750 | -
rxn03951_c: NAD-dependent threonine 4-phosphate dehydrogenase | 4-(Phosphonooxy)-threonine + NAD ⇌ 2-Amino-3-oxo-4-phosphonooxybutyrate + NADH + H+ | cytosol | 1.1.1.262 | rhj:HZY79_12550 | -
rxn05116_c: rxn05116 | H+ + 2-Amino-3-oxo-4-phosphonooxybutyrate → 3-Amino-2-oxopropyl phosphate + CO2 | cytosol | - | rhj:HZY79_12550 | -
rxn38275_c: PYRIDOXINE-4-DEHYDROGENASE-RXN | NADP + Pyridoxol ⇌ NADPH + H+ + Pyridoxal | cytosol | 1.1.1.65 | haly:HYG82_18540 | -
rxn03446_c: O-Phospho-4-hydroxy-L-threonine phospho-lyase (adding water) | H2O + 4-(Phosphonooxy)-threonine → 4-Hydroxy-L-threonine + Phosphate | cytosol | 4.2.3.1 | aur:HMPREF9243_1606 | -
rxn01252_c: Pyridoxine:oxygen oxidoreductase (deaminating) | O2 + Pyridoxol → H2O2 + Pyridoxal | cytosol | 1.1.3.12, 1.4.3.5 | tkr:C7K43_05750 | -
rxn01251_c: Pyridoxamine:oxygen oxidoreductase (deaminating) | PM + H2O + O2 → NH3 + H2O2 + Pyridoxal | cytosol | 1.4.3.5 | tkr:C7K43_05750 | -

Genes: lgz:NCTC10812_00538, rhj:HZY79_12550, haly:HYG82_18540, aur:HMPREF9243_1606, tkr:C7K43_05750